One subsystem of AGORA2 Carnobacterium maltaromaticum LMA28, a genome-scale metabolic model of Carnobacterium maltaromaticum LMA28, version 2.01: 11 reactions and 12 genes.

1. NAD Kinase, EC 2.7.1.23
   ATP + NAD+ => ADP + H+ + NADP+  (cytosol)
   Genes: BN424_RS11470

2. NAD kinase (dTTP), EC 2.7.1.23
   dTTP + NAD+ => dTDP + H+ + NADP+  (cytosol)
   Genes: BN424_RS11470

3. NADH peroxidase
   Hydrogen peroxide + H+ + NADH => 2 H2O + NAD+  (cytosol)
   Genes: BN424_RS14600 or BN424_RS00230

4. Purine-Nucleoside Phosphorylase, EC 2.4.2.-, 2.4.2.1
   phosphate + N-Ribosylnicotinamide <=> H+ + Nicotinamide + alpha-D-Ribose 1-phosphate  (cytosol)
   Genes: BN424_RS07430 or BN424_RS13245 or BN424_RS07100

5. nicotinamidase, EC 3.5.1.19
   H2O + Nicotinamide => Nicotinate + Ammonium  (cytosol)
   Genes: BN424_RS05670

6. NAPRTase, EC 2.4.2.11
   H+ + Nicotinate + 5-Phospho-alpha-D-ribose 1-diphosphate => Nicotinate D-ribonucleotide + Diphosphate  (cytosol)
   Genes: BN424_RS12930

7. Nicotinate-Nucleotide Adenylyltransferase, EC 2.7.7.1, 2.7.7.18
   ATP + H+ + Nicotinate D-ribonucleotide => Deamino-NAD+ + Diphosphate  (cytosol)
   Genes: BN424_RS05455

8. NAD synthase (nh3), EC 6.3.1.5, 6.3.5.1
   ATP + Deamino-NAD+ + Ammonium => AMP + H+ + NAD+ + Diphosphate  (cytosol)
   Genes: BN424_RS12925

9. Nicotinate-nucleotide dimethylbenzimidazole phosphoribosyltransferase, EC 2.4.2.21
   5,6-Dimethylbenzimidazole + Nicotinate D-ribonucleotide => N1-(5-Phospho-alpha-D-ribosyl)-5,6-dimethylbenzimidazole + H+ + Nicotinate  (cytosol)

10. nucleotide phosphatase, EC 2.4.2.1
   H+ + Nicotinate + alpha-D-Ribose 1-phosphate <=> Nicotinate D-ribonucleoside + phosphate  (cytosol)
   Genes: BN424_RS07100 or BN424_RS13245 or BN424_RS07430

11. Nicotinate D-Ribonucleotide Phosphohydrolase, EC 3.1.3.-, 3.1.3.5
   H2O + Nicotinate D-ribonucleotide => Nicotinate D-ribonucleoside + phosphate  (cytosol)
   Genes: BN424_RS17525 or BN424_RS00910

Subsystem: NAD metabolism